"Nucleotide metabolism, Purine metabolism" in an organism or community that the file does not name
Subsystem of iPfu, Genome-scale metabolic model of Pyrococcus furiosus Strain DSM 3638 (zhanglab/GEM-iPfu), a genome-scale metabolic model of an organism or community that the file does not name. It holds 5 reactions and 3 genes.

- H2O + AMP => alpha-D-Ribose 5-phosphate (R5P) + Adenine in the cytosol. AMP phosphoribohydrolase (EC 3.2.2.4), encoded by PF0166.
- ATP + alpha-D-Ribose 5-phosphate (R5P) => AMP + 5-Phospho-alpha-D-ribose 1-diphosphate (PRPP) in the cytosol. ATP:D-ribose-5-phosphate diphosphotransferase (EC 2.7.6.1), encoded by PF0236.
- H2O + ITP => Diphosphate + IMP in the cytosol. Inosine 5-triphosphate pyrophosphohydrolase (EC 3.6.1.8), encoded by PF0249. PMID 10404228. "Biochemical analysis shows that this enzyme in Methanocaldococcus jannaschii (MJ_0226) is a novel nucleotide triphosphatase that can efficiently hydrolyze nonstandard nucleotides such as XTP to XMP or ITP to IMP, but not the standard nucleotides. Xanthine triphosphate (XTP) is so far the best substrate for Mj0226 protein, followed by ITP, GTP or dGTP, both of which are hydrolyzed ~100-fold less efficiently than XTP, and, finally, ATP, CTP, and TTP, which are hydrolyzed the least well. dITP is proposed to be similar to ITP. [pmid:10404228]"
- H2O + IMP <=> 5-Formamido-1-(5-phospho-D-ribosyl)imidazole-4-carboxamide in the cytosol. IMP cyclohydrolase (PurO?) (EC 3.5.4.10), no gene assigned. PMID 22168471. "Gapfill for producing IMP from FAICAR, the enzyme (ec:3.5.4.10) lost in Pfu, but occurred in A501. Pyrococcus furiosus, as well as P. abyssi, P. horikoshii and T. sibiricus, are apparently purine-biosynthesizing organisms with no evidence of any known IMP cyclohydrolase gene. (pmid:22168471). Required for the production of biomass in Pfu"
- H2O + dITP => Diphosphate + 2'-Deoxyinosine 5'-phosphate in the cytosol. 2'-Deoxyinosine-5'-triphosphate pyrophosphohydrolase (dITPase) (EC 3.6.1.66), encoded by PF0249. PMID 10404228. "Biochemical analysis shows that this enzyme in Methanocaldococcus jannaschii (MJ_0226) is a novel nucleotide triphosphatase that can efficiently hydrolyze nonstandard nucleotides such as XTP to XMP or ITP to IMP, but not the standard nucleotides. Xanthine triphosphate (XTP) is so far the best substrate for Mj0226 protein, followed by ITP, GTP or dGTP, both of which are hydrolyzed ~100-fold less efficiently than XTP, and, finally, ATP, CTP, and TTP, which are hydrolyzed the least well. dITP is proposed to be similar to ITP. [pmid:10404228]"